Metabolic pathways - Paenarthrobacter aurescens (part 3 of 7)
KEGG pathway aau01100
Organism: Paenarthrobacter aurescens (Prokaryotes > Bacteria > Actinomycetota > Paenarthrobacter)
The steps and any description are KEGG's general ones. This genome's genes are matched to them by orthology.

## beta-Oxidation (module M00087, partly present)
(23) (S)-Hydroxyhexanoyl-CoA <=> 3-Oxohexanoyl-CoA. Reaction R04748. No gene is listed for this step.
(24) 3-Oxohexanoyl-CoA <=> Butanoyl-CoA + Acetyl-CoA. Acetyl-CoA + Butanoyl-CoA <=> CoA + 3-Oxohexanoyl-CoA (R01177, EC 2.3.1.16, 2.3.1.9). Catalysed by acetyl-CoA C-acetyltransferase: AAur_0470, AAur_1278, AAur_2112, AAur_2140, AAur_2958; acetyl-CoA acyltransferase: AAur_1796.
(25) Butanoyl-CoA <=> Crotonoyl-CoA. Butanoyl-CoA + FAD <=> FADH2 + Crotonoyl-CoA (R01175, EC 1.3.3.6). Catalysed by acyl-CoA oxidase: AAur_2138.
(26) Crotonoyl-CoA <=> (S)-3-Hydroxybutanoyl-CoA. (S)-3-Hydroxybutanoyl-CoA <=> Crotonoyl-CoA + H2O (R03026, EC 4.2.1.150, 4.2.1.17). Catalysed by enoyl-CoA hydratase: AAur_0500, AAur_0502; short-chain-enoyl-CoA hydratase: crt (AAur_3259).
(27) (S)-3-Hydroxybutanoyl-CoA <=> Acetoacetyl-CoA. Reaction R01975. No gene is listed for this step.
(28) Acetoacetyl-CoA <=> Acetyl-CoA. 2 Acetyl-CoA <=> CoA + Acetoacetyl-CoA (R00238, EC 2.3.1.16, 2.3.1.9). Catalysed by acetyl-CoA C-acetyltransferase: AAur_0470, AAur_1278, AAur_2112, AAur_2140, AAur_2958; acetyl-CoA acyltransferase: AAur_1796.

## Reductive citrate cycle (Arnon-Buchanan cycle) (module M00173, partly present)
(1) Acetyl-CoA <=> Pyruvate. Reaction R01196 or R10866. No gene is listed for this step.
(2) Pyruvate <=> Phosphoenolpyruvate. ATP + Pyruvate + H2O <=> AMP + Phosphoenolpyruvate + Orthophosphate (R00199, EC 2.7.9.2). Catalysed by pyruvate, water dikinase: ppsA (AAur_1894).
(3) Phosphoenolpyruvate <=> Oxaloacetate. Orthophosphate + Oxaloacetate <=> H2O + Phosphoenolpyruvate + CO2 (R00345, EC 4.1.1.31). Catalysed by phosphoenolpyruvate carboxylase: ppc (AAur_0764).
  Alternative to steps 2-3: Pyruvate <=> Oxaloacetate. ATP + Pyruvate + HCO3- <=> ADP + Orthophosphate + Oxaloacetate (R00344, EC 6.4.1.1). Catalysed by pyruvate carboxylase: pyc (AAur_1686), pyc (AAur_pTC10073).
(4) Oxaloacetate <=> (S)-Malate. Reaction R00342 (mdh), as in step 10 of module M00009.
(5) (S)-Malate <=> Fumarate. Reaction R01082 (fumC), as in step 9 of module M00009.
(6) Fumarate <=> Succinate. Reaction R02164 (AAur_0568, sdhA, sdhB, sdhC, AAur_1246), as in step 8 of module M00009.
(7) Succinate <=> Succinyl-CoA. Reaction R00405 (sucD, sucC), as in step 7 of module M00009.
(8) Succinyl-CoA <=> 2-Oxoglutarate. Reaction R01197. No gene is listed for this step.
(9) 2-Oxoglutarate <=> Isocitrate. Reaction R00267 (AAur_1201), as in step 3 of module M00009.
(10) Isocitrate <=> cis-Aconitate. Reaction R01900 (acnA), as in step 2 of module M00009.
(11) cis-Aconitate <=> Citrate. Reaction R01325 (acnA), as in step 2 of module M00009.
(12) Citrate <=> (3S)-Citryl-CoA. Reaction R01322. No gene is listed for this step.
(13) (3S)-Citryl-CoA <=> Oxaloacetate + Acetyl-CoA. Reaction R00354. No gene is listed for this step.

## Heme biosynthesis, plants and bacteria, glutamate => heme (module M00121, partly present)
(1) L-Glutamate <=> L-Glutamyl-tRNA(Glu). tRNA(Glu) + L-Glutamate + ATP <=> L-Glutamyl-tRNA(Glu) + Diphosphate + AMP (R05578, EC 6.1.1.17). Catalysed by glutamyl-tRNA synthetase: gltX (AAur_2494), AAur_3812.
(2) L-Glutamyl-tRNA(Glu) <=> (S)-4-Amino-5-oxopentanoate. Reaction R04109 (hemA), as in step 1 of module M00846.
(3) (S)-4-Amino-5-oxopentanoate <=> 5-Aminolevulinate. Reaction R02272 (hemL), as in step 2 of module M00846.
(4) 5-Aminolevulinate <=> Porphobilinogen. Reaction R00036 (hemB), as in step 3 of module M00846.
(5) Porphobilinogen <=> Hydroxymethylbilane. Reaction R00084 (hemC), as in step 4 of module M00846.
(6) Hydroxymethylbilane <=> Uroporphyrinogen III. Reaction R03165 (AAur_1396), as in step 5 of module M00846.
(7) Uroporphyrinogen III <=> Coproporphyrinogen III. Uroporphyrinogen III <=> Coproporphyrinogen III + 4 CO2 (R03197, EC 4.1.1.37). Catalysed by uroporphyrinogen decarboxylase: hemE (AAur_2755).
(8) Coproporphyrinogen III <=> Protoporphyrinogen IX. Reaction R03220 or R06895. No gene is listed for this step.
(9) Protoporphyrinogen IX <=> Protoporphyrin. Protoporphyrinogen IX + 3 Oxygen <=> Protoporphyrin + 3 Hydrogen peroxide (R03222, EC 1.3.3.4). Catalysed by protoporphyrinogen/coproporphyrinogen III oxidase: hemG (AAur_2754).
(10) Protoporphyrin <=> Heme. Protoporphyrin + Fe2+ <=> Heme + 2 H+ (R00310, EC 4.98.1.1). Catalysed by protoporphyrin/coproporphyrin ferrochelatase: AAur_2752.

## Methionine biosynthesis, aspartate => homoserine => methionine (module M00017, partly present)
(1) L-Aspartate <=> 4-Phospho-L-aspartate. Reaction R00480 (ask), as in step 1 of module M00016.
(2) 4-Phospho-L-aspartate <=> L-Aspartate 4-semialdehyde. Reaction R02291 (asd), as in step 2 of module M00016.
(3) L-Aspartate 4-semialdehyde <=> L-Homoserine. Reaction R01773 (thrA), as in step 3 of module M00018. Alternatively: Reaction R01775 (thrA), as in step 3 of module M00018.
(4) L-Homoserine <=> O-Succinyl-L-homoserine. Succinyl-CoA + L-Homoserine <=> CoA + O-Succinyl-L-homoserine (R01777, EC 2.3.1.46). Catalysed by homoserine O-acetyltransferase/O-succinyltransferase: metX (AAur_1475).
(5) O-Succinyl-L-homoserine <=> L-Cystathionine. O-Succinyl-L-homoserine + L-Cysteine <=> L-Cystathionine + Succinate (R03260, EC 2.5.1.48). Catalysed by cystathionine gamma-synthase: metB (AAur_0889), metB (AAur_3037).
(6) From the product of step 3: L-Homoserine <=> O-Phospho-L-homoserine. Reaction R01771 (thrB), as in step 4 of module M00018.
(7) O-Phospho-L-homoserine <=> L-Cystathionine. Reaction R13363. No gene is listed for this step.
(8) L-Cystathionine <=> L-Homocysteine. Reaction R01286. No gene is listed for this step.
(9) L-Homocysteine <=> L-Methionine. 5-Methyltetrahydropteroyltri-L-glutamate + L-Homocysteine <=> Tetrahydropteroyltri-L-glutamate + L-Methionine (R04405, EC 2.1.1.14). Catalysed by 5-methyltetrahydropteroyltriglutamate--homocysteine methyltransferase: metE (AAur_1856).

## C5 isoprenoid biosynthesis, non-mevalonate pathway (module M00096, partly present)
(1) D-Glyceraldehyde 3-phosphate + Pyruvate <=> 1-Deoxy-D-xylulose 5-phosphate. Pyruvate + D-Glyceraldehyde 3-phosphate <=> 1-Deoxy-D-xylulose 5-phosphate + CO2 (R05636, EC 2.2.1.7). Catalysed by 1-deoxy-D-xylulose-5-phosphate synthase: dxs (AAur_1790).
(2) 1-Deoxy-D-xylulose 5-phosphate <=> 2-C-Methyl-D-erythritol 4-phosphate. 2-C-Methyl-D-erythritol 4-phosphate + NADP+ <=> 1-Deoxy-D-xylulose 5-phosphate + NADPH + H+ (R05688, EC 1.1.1.267). Catalysed by 1-deoxy-D-xylulose-5-phosphate reductoisomerase: dxr (AAur_1543).
(3) 2-C-Methyl-D-erythritol 4-phosphate <=> 4-(Cytidine 5'-diphospho)-2-C-methyl-D-erythritol. 2-C-Methyl-D-erythritol 4-phosphate + CTP <=> 4-(Cytidine 5'-diphospho)-2-C-methyl-D-erythritol + Diphosphate (R05633, EC 2.7.7.60). Catalysed by 2-C-methyl-D-erythritol 4-phosphate cytidylyltransferase: ispD (AAur_0898).
(4) 4-(Cytidine 5'-diphospho)-2-C-methyl-D-erythritol <=> 2-Phospho-4-(cytidine 5'-diphospho)-2-C-methyl-D-erythritol. 4-(Cytidine 5'-diphospho)-2-C-methyl-D-erythritol + ATP <=> 2-Phospho-4-(cytidine 5'-diphospho)-2-C-methyl-D-erythritol + ADP (R05634, EC 2.7.1.148). Catalysed by 4-diphosphocytidyl-2-C-methyl-D-erythritol kinase: ispE (AAur_1338).
(5) 2-Phospho-4-(cytidine 5'-diphospho)-2-C-methyl-D-erythritol <=> 2-C-Methyl-D-erythritol 2,4-cyclodiphosphate. 2-Phospho-4-(cytidine 5'-diphospho)-2-C-methyl-D-erythritol <=> 2-C-Methyl-D-erythritol 2,4-cyclodiphosphate + CMP (R05637, EC 4.6.1.12). Catalysed by 2-C-methyl-D-erythritol 2,4-cyclodiphosphate synthase: ispF (AAur_0899).
(6) 2-C-Methyl-D-erythritol 2,4-cyclodiphosphate <=> 1-Hydroxy-2-methyl-2-butenyl 4-diphosphate. 2-C-Methyl-D-erythritol 2,4-cyclodiphosphate + 2 Reduced ferredoxin <=> 1-Hydroxy-2-methyl-2-butenyl 4-diphosphate + H2O + 2 Oxidized ferredoxin (R08689, EC 1.17.7.1). Catalysed by (E)-4-hydroxy-3-methylbut-2-enyl-diphosphate synthase: ispG (AAur_1546). Alternatively: 1-Hydroxy-2-methyl-2-butenyl 4-diphosphate + H2O + Oxidized flavodoxin <=> 2-C-Methyl-D-erythritol 2,4-cyclodiphosphate + Reduced flavodoxin (R10859, EC 1.17.7.3). Catalysed by (E)-4-hydroxy-3-methylbut-2-enyl-diphosphate synthase: ispG.
(7) 1-Hydroxy-2-methyl-2-butenyl 4-diphosphate <=> Isopentenyl diphosphate. Reaction R05884. No gene is listed for this step.
(8) Isopentenyl diphosphate <=> Dimethylallyl diphosphate (R01123, EC 5.3.3.2). Catalysed by isopentenyl-diphosphate Delta-isomerase: idi (AAur_0321).

## Photorespiration (module M00532, partly present)
(1) D-Ribulose 1,5-bisphosphate <=> 2-Phosphoglycolate + 3-Phospho-D-glycerate. Reaction R03140. No gene is listed for this step.
(2) 2-Phosphoglycolate <=> Glycolate. 2-Phosphoglycolate + H2O <=> Glycolate + Orthophosphate (R01334, EC 3.1.3.18). Catalysed by phosphoglycolate phosphatase: AAur_0886, AAur_2081.
(3) Glycolate + Oxygen <=> Glyoxylate + Hydrogen peroxide (R00475, EC 1.1.3.15). Catalysed by glycolate dehydrogenase FAD-linked subunit: AAur_0922.
(4) Hydrogen peroxide => Oxygen. 2 Hydrogen peroxide <=> Oxygen + 2 H2O (R00009, EC 1.11.1.6). Catalysed by catalase: AAur_1864, AAur_3059.
(5) From the product of step 3: Glyoxylate + L-Glutamate <=> 2-Oxoglutarate + Glycine. Glycine + 2-Oxoglutarate <=> Glyoxylate + L-Glutamate (R00372, EC 2.6.1.44, 2.6.1.-). Catalysed by alanine-glyoxylate transaminase / serine-glyoxylate transaminase / serine-pyruvate transaminase: AAur_3518; 2-aminoadipate transaminase: AAur_3885.
  Alternative to step 5: Glyoxylate <=> Glycine. L-Alanine + Glyoxylate <=> Pyruvate + Glycine (R00369, EC 2.6.1.44, 2.6.1.-). Catalysed by alanine-glyoxylate transaminase / serine-glyoxylate transaminase / serine-pyruvate transaminase: AAur_3518; 2-aminoadipate transaminase: AAur_3885.
(6) Glycine <=> L-Serine. Reaction R00945 (glyA), as in step 4 of module M00975.
(7) L-Serine + Glyoxylate <=> Hydroxypyruvate + Glycine (R00588, EC 2.6.1.45). Catalysed by alanine-glyoxylate transaminase / serine-glyoxylate transaminase / serine-pyruvate transaminase: AAur_3518.
(8) Hydroxypyruvate <=> D-Glycerate. D-Glycerate + NAD+ <=> Hydroxypyruvate + NADH + H+ (R01388, EC 1.1.1.26). Catalysed by glyoxylate reductase: AAur_1948, AAur_4149.
(9) D-Glycerate <=> 3-Phospho-D-glycerate. Reaction R01514. No gene is listed for this step.
(10) From the product of step 7: Glycine <=> Ammonia. Reaction R01221 (gcvP, lpdA, gcvT, gcvH), as in step 4 of module M00621.

## Heme biosynthesis, bacteria, glutamyl-tRNA => coproporphyrin III => heme (module M00926, partly present)
(1) L-Glutamyl-tRNA(Glu) <=> (S)-4-Amino-5-oxopentanoate. Reaction R04109 (hemA), as in step 1 of module M00846.
(2) (S)-4-Amino-5-oxopentanoate <=> 5-Aminolevulinate. Reaction R02272 (hemL), as in step 2 of module M00846.
(3) 5-Aminolevulinate <=> Porphobilinogen. Reaction R00036 (hemB), as in step 3 of module M00846.
(4) Porphobilinogen <=> Hydroxymethylbilane. Reaction R00084 (hemC), as in step 4 of module M00846.
(5) Hydroxymethylbilane <=> Uroporphyrinogen III. Reaction R03165 (AAur_1396), as in step 5 of module M00846.
(6) Uroporphyrinogen III <=> Coproporphyrinogen III. Reaction R03197 (hemE), as in step 7 of module M00121.
(7) Coproporphyrinogen III <=> Coproporphyrin III. Coproporphyrinogen III + 3 Oxygen <=> Coproporphyrin III + 3 Hydrogen peroxide (R04178, EC 1.3.3.15). Catalysed by protoporphyrinogen/coproporphyrinogen III oxidase: hemG.
(8) Coproporphyrin III <=> Fe-coproporphyrin III. Fe-coproporphyrin III + 2 H+ <=> Coproporphyrin III + Fe2+ (R11329, EC 4.99.1.9). Catalysed by protoporphyrin/coproporphyrin ferrochelatase: AAur_2752.
(9) Fe-coproporphyrin III <=> Heme. Reaction R11522. No gene is listed for this step.

## Leucine degradation, leucine => acetoacetate + acetyl-CoA (module M00036, partly present)
(1) L-Leucine <=> 4-Methyl-2-oxopentanoate. L-Leucine + 2-Oxoglutarate <=> 4-Methyl-2-oxopentanoate + L-Glutamate (R01090, EC 2.6.1.42). Catalysed by branched-chain amino acid aminotransferase: ilvE.
(2) 4-Methyl-2-oxopentanoate + Enzyme N6-(lipoyl)lysine => [Dihydrolipoyllysine-residue (2-methylpropanoyl)transferase] S-(3-methylbutanoyl)dihydrolipoyllysine. 4-Methyl-2-oxopentanoate + Thiamin diphosphate <=> 3-Methyl-1-hydroxybutyl-ThPP + CO2 (R07601, EC 1.2.4.4). Catalysed by 2-oxoisovalerate dehydrogenase E1 component subunit alpha: AAur_1521, AAur_2538, AAur_3893; 2-oxoisovalerate dehydrogenase E1 component subunit beta: AAur_1522, AAur_2539, AAur_3155, AAur_3892. Then: 3-Methyl-1-hydroxybutyl-ThPP + Enzyme N6-(lipoyl)lysine <=> [Dihydrolipoyllysine-residue (2-methylpropanoyl)transferase] S-(3-methylbutanoyl)dihydrolipoyllysine + Thiamin diphosphate (R07602, EC 1.2.4.4). Catalysed by 2-oxoisovalerate dehydrogenase E1 component subunit alpha: AAur_1521, AAur_2538, AAur_3893; 2-oxoisovalerate dehydrogenase E1 component subunit beta: AAur_1522, AAur_2539, AAur_3155, AAur_3892.
(3) [Dihydrolipoyllysine-residue (2-methylpropanoyl)transferase] S-(3-methylbutanoyl)dihydrolipoyllysine <=> 3-Methylbutanoyl-CoA + Enzyme N6-(dihydrolipoyl)lysine. 3-Methylbutanoyl-CoA + Enzyme N6-(dihydrolipoyl)lysine <=> CoA + [Dihydrolipoyllysine-residue (2-methylpropanoyl)transferase] S-(3-methylbutanoyl)dihydrolipoyllysine (R04097, EC 2.3.1.168). Catalysed by 2-oxoisovalerate dehydrogenase E2 component (dihydrolipoyl transacylase): AAur_1523, AAur_3154, AAur_3891.
(4) Enzyme N6-(dihydrolipoyl)lysine <=> Enzyme N6-(lipoyl)lysine. Reaction R07618 (lpdA), as in step 6 of module M00009.
(5) From the product of step 3: 3-Methylbutanoyl-CoA <=> 3-Methylcrotonyl-CoA. Reaction R04095. No gene is listed for this step.
(6) 3-Methylcrotonyl-CoA <=> 3-Methylglutaconyl-CoA. ATP + 3-Methylcrotonyl-CoA + HCO3- <=> ADP + Orthophosphate + 3-Methylglutaconyl-CoA (R04138, EC 6.4.1.4). Catalysed by 3-methylcrotonyl-CoA carboxylase alpha subunit: accA (AAur_1529); 3-methylcrotonyl-CoA carboxylase beta subunit: AAur_1528.
(7) 3-Methylglutaconyl-CoA <=> (S)-3-Hydroxy-3-methylglutaryl-CoA. Reaction R02085. No gene is listed for this step.
(8) (S)-3-Hydroxy-3-methylglutaryl-CoA <=> Acetoacetate. (S)-3-Hydroxy-3-methylglutaryl-CoA <=> Acetyl-CoA + Acetoacetate (R01360, EC 4.1.3.4). Catalysed by hydroxymethylglutaryl-CoA lyase: AAur_4148.

## Menaquinone biosynthesis, chorismate (+ polyprenyl-PP) => menaquinol (module M00116, partly present)
(1) Chorismate <=> Isochorismate (R01717, EC 5.4.4.2). Catalysed by menaquinone-specific isochorismate synthase: AAur_3103.
(2) Isochorismate <=> 2-Succinyl-5-enolpyruvyl-6-hydroxy-3-cyclohexene-1-carboxylate. Isochorismate + 2-Oxoglutarate <=> 2-Succinyl-5-enolpyruvyl-6-hydroxy-3-cyclohexene-1-carboxylate + CO2 (R08165, EC 2.2.1.9). Catalysed by 2-succinyl-5-enolpyruvyl-6-hydroxy-3-cyclohexene-1-carboxylate synthase: menD (AAur_3107).
(3) 2-Succinyl-5-enolpyruvyl-6-hydroxy-3-cyclohexene-1-carboxylate <=> (1R,6R)-6-Hydroxy-2-succinylcyclohexa-2,4-diene-1-carboxylate. Reaction R08166. No gene is listed for this step.
(4) (1R,6R)-6-Hydroxy-2-succinylcyclohexa-2,4-diene-1-carboxylate <=> 2-Succinylbenzoate. 2-Succinylbenzoate + H2O <=> (1R,6R)-6-Hydroxy-2-succinylcyclohexa-2,4-diene-1-carboxylate (R04031, EC 4.2.1.113). Catalysed by o-succinylbenzoate synthase: menC (AAur_3115).
(5) 2-Succinylbenzoate <=> 2-Succinylbenzoyl-CoA. ATP + 2-Succinylbenzoate + CoA <=> AMP + Diphosphate + 2-Succinylbenzoyl-CoA (R04030, EC 6.2.1.26). Catalysed by o-succinylbenzoate---CoA ligase: menE (AAur_3276).
(6) 2-Succinylbenzoyl-CoA <=> 1,4-Dihydroxy-2-naphthoyl-CoA. 2-Succinylbenzoyl-CoA <=> 1,4-Dihydroxy-2-naphthoyl-CoA + H2O (R07263, EC 4.1.3.36). Catalysed by naphthoate synthase: menB (AAur_3275).
(7) 1,4-Dihydroxy-2-naphthoyl-CoA <=> 1,4-Dihydroxy-2-naphthoate. Reaction R07262. No gene is listed for this step.
(8) 1,4-Dihydroxy-2-naphthoate + all-trans-Polyprenyl diphosphate <=> Demethylmenaquinol. all-trans-Polyprenyl diphosphate + 1,4-Dihydroxy-2-naphthoate <=> Demethylmenaquinol + Diphosphate + CO2 (R10757, EC 2.5.1.74). Catalysed by 1,4-dihydroxy-2-naphthoate polyprenyltransferase: menA (AAur_3277).
(9) Demethylmenaquinol <=> Menaquinol. Demethylmenaquinol + S-Adenosyl-L-methionine <=> Menaquinol + S-Adenosyl-L-homocysteine (R09736, EC 2.1.1.163). Catalysed by demethylmenaquinone methyltransferase / 2-methoxy-6-polyprenyl-1,4-benzoquinol methylase: AAur_3102.

## Phenylacetate degradation, phenylaxetate => acetyl-CoA/succinyl-CoA (module M00878, partly present)
(1) Phenylacetic acid <=> Phenylacetyl-CoA. ATP + Phenylacetic acid + CoA <=> AMP + Diphosphate + Phenylacetyl-CoA (R02539, EC 6.2.1.30). Catalysed by phenylacetate-CoA ligase: paaF (AAur_3244).
(2) Phenylacetyl-CoA <=> 2-(1,2-Epoxy-1,2-dihydrophenyl)acetyl-CoA. Phenylacetyl-CoA + Oxygen + NADPH + H+ <=> 2-(1,2-Epoxy-1,2-dihydrophenyl)acetyl-CoA + H2O + NADP+ (R09838, EC 1.14.13.149). Catalysed by ring-1,2-phenylacetyl-CoA epoxidase subunit PaaA: paaG (AAur_3226); ring-1,2-phenylacetyl-CoA epoxidase subunit PaaB: paaH (AAur_3225); ring-1,2-phenylacetyl-CoA epoxidase subunit PaaC: paaI (AAur_3224); ring-1,2-phenylacetyl-CoA epoxidase subunit PaaD: paaJ (AAur_3223); ring-1,2-phenylacetyl-CoA epoxidase subunit PaaE: paaK (AAur_3222).
(3) 2-(1,2-Epoxy-1,2-dihydrophenyl)acetyl-CoA <=> 2-Oxepin-2(3H)-ylideneacetyl-CoA. Reaction R09837. No gene is listed for this step.
(4) 2-Oxepin-2(3H)-ylideneacetyl-CoA <=> 3-Oxo-5,6-dehydrosuberyl-CoA semialdehyde. 2-Oxepin-2(3H)-ylideneacetyl-CoA + H2O <=> 3-Oxo-5,6-dehydrosuberyl-CoA semialdehyde (R09836, EC 3.3.2.12). Catalysed by oxepin-CoA hydrolase / 3-oxo-5,6-dehydrosuberyl-CoA semialdehyde dehydrogenase: maoC (AAur_3246).
(5) 3-Oxo-5,6-dehydrosuberyl-CoA semialdehyde <=> 3-Oxo-5,6-dehydrosuberyl-CoA. 3-Oxo-5,6-dehydrosuberyl-CoA semialdehyde + NADP+ + H2O <=> 3-Oxo-5,6-dehydrosuberyl-CoA + NADPH + H+ (R09820, EC 1.2.1.91). Catalysed by oxepin-CoA hydrolase / 3-oxo-5,6-dehydrosuberyl-CoA semialdehyde dehydrogenase: maoC.
(6) 3-Oxo-5,6-dehydrosuberyl-CoA <=> 5-Carboxy-2-pentenoyl-CoA. Reaction R09839. No gene is listed for this step.
(7) 5-Carboxy-2-pentenoyl-CoA <=> (3S)-3-Hydroxyadipyl-CoA. 5-Carboxy-2-pentenoyl-CoA + H2O <=> (3S)-3-Hydroxyadipyl-CoA (R06942, EC 4.2.1.17). Catalysed by enoyl-CoA hydratase: AAur_0500, AAur_0502.
(8) (3S)-3-Hydroxyadipyl-CoA <=> 3-Oxoadipyl-CoA. (3S)-3-Hydroxyadipyl-CoA + NAD+ <=> 3-Oxoadipyl-CoA + NADH + H+ (R06941, EC 1.1.1.157). Catalysed by 3-hydroxybutyryl-CoA dehydrogenase: AAur_1104, AAur_3258.
(9) 3-Oxoadipyl-CoA <=> Succinyl-CoA. Succinyl-CoA + Acetyl-CoA <=> CoA + 3-Oxoadipyl-CoA (R00829, EC 2.3.1.16). Catalysed by acetyl-CoA acyltransferase: AAur_1796.

## Lysine degradation, bacteria, L-lysine => glutarate => succinate/acetyl-CoA (module M00957, partly present)
(1) L-Lysine <=> 5-Aminopentanamide. L-Lysine + Oxygen <=> 5-Aminopentanamide + CO2 + H2O (R00449, EC 1.13.12.2). Catalysed by lysine 2-monooxygenase: AAur_1221.
(2) 5-Aminopentanamide <=> 5-Aminopentanoate. Reaction R02273. No gene is listed for this step.
(3) 5-Aminopentanoate <=> 5-Oxopentanoate. 5-Aminopentanoate + 2-Oxoglutarate <=> 5-Oxopentanoate + L-Glutamate (R02274, EC 2.6.1.48). Catalysed by 4-aminobutyrate aminotransferase / (S)-3-amino-2-methylpropionate transaminase / 5-aminovalerate transaminase: gabT.
(4) 5-Oxopentanoate <=> Glutarate. 5-Oxopentanoate + NAD+ + H2O <=> Glutarate + NADH + H+ (R02401, EC 1.2.1.20). Catalysed by succinate-semialdehyde dehydrogenase / glutarate-semialdehyde dehydrogenase: AAur_0653, AAur_0859, AAur_1331, AAur_pTC20095.
(5) Glutarate + 2-Oxoglutarate <=> (S)-2-Hydroxyglutarate + Succinate. Reaction R12216. No gene is listed for this step.
(6) (S)-2-Hydroxyglutarate <=> 2-Oxoglutarate. (S)-2-Hydroxyglutarate + Quinone <=> 2-Oxoglutarate + Hydroquinone (R12217, EC 1.1.5.13). Catalysed by (S)-2-hydroxyglutarate dehydrogenase: AAur_0968.
(7) From the product of step 4: Glutarate <=> Glutaryl-CoA. Reaction R13035. No gene is listed for this step.
(8) Glutaryl-CoA <=> Crotonoyl-CoA. Glutaryl-CoA + Electron-transferring flavoprotein <=> Crotonoyl-CoA + Reduced electron-transferring flavoprotein + CO2 (R02488, EC 1.3.8.6). Catalysed by glutaryl-CoA dehydrogenase: AAur_0510, AAur_0756, AAur_0963, AAur_3029.
(9) Crotonoyl-CoA <=> (S)-3-Hydroxybutanoyl-CoA. Reaction R03026 (AAur_0500, AAur_0502, crt), as in step 26 of module M00087.
(10) (S)-3-Hydroxybutanoyl-CoA <=> Acetoacetyl-CoA. Reaction R01975. No gene is listed for this step.
(11) Acetoacetyl-CoA <=> Acetyl-CoA. Reaction R00238 (AAur_0470, AAur_1278, AAur_2112, AAur_2140, AAur_2958, AAur_1796), as in step 28 of module M00087.

## Tryptophan biosynthesis, chorismate => tryptophan (module M00023, partly present)
(1) Chorismate <=> Anthranilate. Chorismate + Ammonia <=> Anthranilate + Pyruvate + H2O (R00985, EC 4.1.3.27). Catalysed by anthranilate synthase component I: trpE (AAur_1835). Alternatively: Chorismate + L-Glutamine <=> Anthranilate + Pyruvate + L-Glutamate (R00986, EC 4.1.3.27). Catalysed by anthranilate synthase component I: trpE.
(2) Anthranilate <=> N-(5-Phospho-D-ribosyl)anthranilate. N-(5-Phospho-D-ribosyl)anthranilate + Diphosphate <=> Anthranilate + 5-Phospho-alpha-D-ribose 1-diphosphate (R01073, EC 2.4.2.18). Catalysed by anthranilate phosphoribosyltransferase: trpD (AAur_2206).
(3) N-(5-Phospho-D-ribosyl)anthranilate <=> 1-(2-Carboxyphenylamino)-1-deoxy-D-ribulose 5-phosphate (R03509, EC 5.3.1.24). Catalysed by phosphoribosylanthranilate isomerase: trpF (AAur_3542); phosphoribosyl isomerase A: AAur_1608.
(4) 1-(2-Carboxyphenylamino)-1-deoxy-D-ribulose 5-phosphate <=> Indoleglycerol phosphate. 1-(2-Carboxyphenylamino)-1-deoxy-D-ribulose 5-phosphate <=> Indoleglycerol phosphate + CO2 + H2O (R03508, EC 4.1.1.48). Catalysed by indole-3-glycerol phosphate synthase: trpC (AAur_1838).
(5) Indoleglycerol phosphate <=> L-Tryptophan. L-Serine + Indoleglycerol phosphate <=> L-Tryptophan + D-Glyceraldehyde 3-phosphate + H2O (R02722, EC 4.2.1.20). Catalysed by tryptophan synthase alpha chain: trpA (AAur_1840); tryptophan synthase beta chain: trpB (AAur_1839).

## De novo pyrimidine biosynthesis, glutamine (+ PRPP) => UMP (module M00051, partly present)
(1) L-Glutamine <=> Carbamoyl phosphate. 2 ATP + L-Glutamine + HCO3- + H2O <=> 2 ADP + Orthophosphate + L-Glutamate + Carbamoyl phosphate (R00575, EC 6.3.5.5). Catalysed by carbamoyl-phosphate synthase large subunit: carB (AAur_2265); carbamoyl-phosphate synthase small subunit: carA (AAur_2266).
(2) Carbamoyl phosphate <=> N-Carbamoyl-L-aspartate. Carbamoyl phosphate + L-Aspartate <=> Orthophosphate + N-Carbamoyl-L-aspartate (R01397, EC 2.1.3.2). Catalysed by aspartate carbamoyltransferase catalytic subunit: pyrB (AAur_2269).
(3) N-Carbamoyl-L-aspartate <=> (S)-Dihydroorotate. (S)-Dihydroorotate + H2O <=> N-Carbamoyl-L-aspartate (R01993, EC 3.5.2.3). Catalysed by dihydroorotase: pyrC (AAur_2268).
(4) (S)-Dihydroorotate <=> Orotate. (S)-Dihydroorotate + Quinone <=> Orotate + Hydroquinone (R01868, EC 1.3.5.2). Catalysed by dihydroorotate dehydrogenase: pyrD (AAur_2219).
(5) Orotate + 5-Phospho-alpha-D-ribose 1-diphosphate <=> Orotidine 5'-phosphate. Orotidine 5'-phosphate + Diphosphate <=> Orotate + 5-Phospho-alpha-D-ribose 1-diphosphate (R01870, EC 2.4.2.10). Catalysed by orotate phosphoribosyltransferase: pyrE (AAur_0535).
(6) Orotidine 5'-phosphate <=> UMP. Orotidine 5'-phosphate <=> UMP + CO2 (R00965, EC 4.1.1.23). Catalysed by orotidine-5'-phosphate decarboxylase: pyrF (AAur_2264).

## Pimeloyl-ACP biosynthesis, BioC-BioH pathway, malonyl-ACP => pimeloyl-ACP (module M00572, partly present)
(1) Malonyl-[acyl-carrier protein] <=> Malonyl-[acp] methyl ester. Reaction R09543. No gene is listed for this step.
(2) Malonyl-[acp] methyl ester <=> 3-Ketoglutaryl-[acp] methyl ester. Malonyl-[acp] methyl ester + Malonyl-[acyl-carrier protein] <=> 3-Ketoglutaryl-[acp] methyl ester + CO2 + Acyl-carrier protein (R10115, EC 2.3.1.179). Catalysed by 3-oxoacyl-[acyl-carrier-protein] synthase II: AAur_2438.
(3) 3-Ketoglutaryl-[acp] methyl ester <=> 3-Hydroxyglutaryl-[acp] methyl ester. 3-Ketoglutaryl-[acp] methyl ester + NADPH + H+ <=> 3-Hydroxyglutaryl-[acp] methyl ester + NADP+ (R10116, EC 1.1.1.100). Catalysed by 3-oxoacyl-[acyl-carrier protein] reductase: AAur_0961, AAur_1076, fabG (AAur_2120), AAur_2141, AAur_2331.
(4) 3-Hydroxyglutaryl-[acp] methyl ester <=> Enoylglutaryl-[acp] methyl ester. 3-Hydroxyglutaryl-[acp] methyl ester <=> Enoylglutaryl-[acp] methyl ester + H2O (R10117, EC 4.2.1.59). Catalysed by 3-hydroxyacyl-[acyl-carrier-protein] dehydratase: fabZ (AAur_2333).
(5) Enoylglutaryl-[acp] methyl ester <=> Glutaryl-[acp] methyl ester. Reaction R10118. No gene is listed for this step.
(6) Glutaryl-[acp] methyl ester <=> 3-Ketopimeloyl-[acp] methyl ester. Glutaryl-[acp] methyl ester + Malonyl-[acyl-carrier protein] <=> 3-Ketopimeloyl-[acp] methyl ester + CO2 + Acyl-carrier protein (R10119, EC 2.3.1.179). Catalysed by 3-oxoacyl-[acyl-carrier-protein] synthase II: AAur_2438.
(7) 3-Ketopimeloyl-[acp] methyl ester <=> 3-Hydroxypimeloyl-[acp] methyl ester. 3-Ketopimeloyl-[acp] methyl ester + NADPH + H+ <=> 3-Hydroxypimeloyl-[acp] methyl ester + NADP+ (R10120, EC 1.1.1.100). Catalysed by 3-oxoacyl-[acyl-carrier protein] reductase: AAur_0961, AAur_1076, fabG, AAur_2141, AAur_2331.
(8) 3-Hydroxypimeloyl-[acp] methyl ester <=> Enoylpimeloyl-[acp] methyl ester. 3-Hydroxypimeloyl-[acp] methyl ester <=> Enoylpimeloyl-[acp] methyl ester + H2O (R10121, EC 4.2.1.59). Catalysed by 3-hydroxyacyl-[acyl-carrier-protein] dehydratase: fabZ.
(9) Enoylpimeloyl-[acp] methyl ester <=> Pimeloyl-[acyl-carrier protein] methyl ester. Reaction R10122. No gene is listed for this step.
(10) Pimeloyl-[acyl-carrier protein] methyl ester <=> Pimeloyl-[acyl-carrier protein]. Reaction R09725. No gene is listed for this step.

## Thiamine biosynthesis, prokaryotes, AIR (+ DXP/glycine) => TMP/TPP (module M00895, partly present)
(1) Sulfur-carrier protein <=> Adenylyl-[sulfur-carrier protein]. Reaction R07459. No gene is listed for this step.
(2) Adenylyl-[sulfur-carrier protein] <=> Thiocarboxy-[sulfur-carrier protein]. Reaction R07461. No gene is listed for this step.
(3) New starting compound: Glycine <=> Iminoglycine. Glycine + Oxygen <=> Iminoglycine + Hydrogen peroxide (R07463, EC 1.4.3.19). Catalysed by glycine oxidase: thiO (AAur_2764).
(4) 1-Deoxy-D-xylulose 5-phosphate + Iminoglycine + Thiocarboxy-[sulfur-carrier protein] <=> 2-[(2R,5Z)-2-Carboxy-4-methylthiazol-5(2H)-ylidene]ethyl phosphate. 1-Deoxy-D-xylulose 5-phosphate + Iminoglycine + Thiocarboxy-[sulfur-carrier protein] <=> 2-[(2R,5Z)-2-Carboxy-4-methylthiazol-5(2H)-ylidene]ethyl phosphate + Sulfur-carrier protein + 2 H2O (R10247, EC 2.8.1.10). Catalysed by thiazole synthase: AAur_2762.
(5) 2-[(2R,5Z)-2-Carboxy-4-methylthiazol-5(2H)-ylidene]ethyl phosphate <=> 2-(2-Carboxy-4-methylthiazol-5-yl)ethyl phosphate. Reaction R09977. No gene is listed for this step.
(6) New starting compound: Aminoimidazole ribotide <=> 4-Amino-2-methyl-5-(phosphooxymethyl)pyrimidine. Aminoimidazole ribotide + S-Adenosyl-L-methionine <=> 4-Amino-2-methyl-5-(phosphooxymethyl)pyrimidine + 5'-Deoxyadenosine + L-Methionine + Formate + CO (R03472, EC 4.1.99.17). Catalysed by phosphomethylpyrimidine synthase: thiC (AAur_2457), thiC (AAur_pTC10266).
(7) 4-Amino-2-methyl-5-(phosphooxymethyl)pyrimidine <=> 4-Amino-5-hydroxymethyl-2-methylpyrimidine diphosphate. ATP + 4-Amino-2-methyl-5-(phosphooxymethyl)pyrimidine <=> ADP + 4-Amino-5-hydroxymethyl-2-methylpyrimidine diphosphate (R04509, EC 2.7.4.7). Catalysed by hydroxymethylpyrimidine/phosphomethylpyrimidine kinase: thiD (AAur_2368).
(8) 4-Amino-5-hydroxymethyl-2-methylpyrimidine diphosphate + 2-(2-Carboxy-4-methylthiazol-5-yl)ethyl phosphate <=> Thiamin monophosphate. 4-Amino-5-hydroxymethyl-2-methylpyrimidine diphosphate + 2-(2-Carboxy-4-methylthiazol-5-yl)ethyl phosphate <=> Thiamin monophosphate + Diphosphate + CO2 (R10712, EC 2.5.1.3). Catalysed by thiamine-phosphate pyrophosphorylase: thiE (AAur_2765).
(9) Thiamin monophosphate <=> Thiamin diphosphate. ATP + Thiamin monophosphate <=> ADP + Thiamin diphosphate (R00617, EC 2.7.4.16). Catalysed by thiamine-monophosphate kinase: thiL (AAur_2479).

## Trehalose biosynthesis, D-glucose-1P => trehalose (module M00565, partly present)
(1) D-Glucose 1-phosphate <=> ADP-glucose. ATP + D-Glucose 1-phosphate <=> Diphosphate + ADP-glucose (R00948, EC 2.7.7.27). Catalysed by glucose-1-phosphate adenylyltransferase: glgC (AAur_2136).
(2) ADP-glucose <=> Amylose. Reaction R02421. No gene is listed for this step.
(3) Amylose <=> Starch (R02110, EC 2.4.1.18). Catalysed by 1,4-alpha-glucan branching enzyme: glgB (AAur_0910).
(4) Starch <=> Maltodextrin. Starch + n H2O <=> (n+1) Maltodextrin (R11261, EC 3.2.1.68). Catalysed by isoamylase: glgX (AAur_2897).
(5) Maltodextrin <=> 1-alpha-D-[(1->4)-alpha-D-Glucosyl](n-1)-alpha-D-glucopyranoside (R01824, EC 5.4.99.15). Catalysed by (1->4)-alpha-D-glucan 1-alpha-D-glucosylmutase: treY (AAur_2896).
(6) 1-alpha-D-[(1->4)-alpha-D-Glucosyl](n-1)-alpha-D-glucopyranoside <=> alpha,alpha-Trehalose. 1-alpha-D-[(1->4)-alpha-D-Glucosyl](n-1)-alpha-D-glucopyranoside + H2O <=> alpha,alpha-Trehalose + Maltodextrin (R11256, EC 3.2.1.141). Catalysed by maltooligosyltrehalose trehalohydrolase: treZ (AAur_2895).

## Lysine degradation, bacteria, L-lysine => succinate (module M00956, partly present)
(1) L-Lysine <=> Cadaverine. L-Lysine <=> Cadaverine + CO2 (R00462, EC 4.1.1.18). Catalysed by lysine decarboxylase: AAur_0266.
(2) Cadaverine <=> 5-Aminopentanal. Reaction R12214. No gene is listed for this step.
(3) 5-Aminopentanal <=> 5-Aminopentanoate. 5-Aminopentanal + NAD+ + H2O <=> 5-Aminopentanoate + NADH + H+ (R12215, EC 1.2.1.19). Catalysed by aminobutyraldehyde dehydrogenase: AAur_4011.
(4) 5-Aminopentanoate <=> 5-Oxopentanoate. Reaction R02274 (gabT), as in step 3 of module M00957.
(5) 5-Oxopentanoate <=> Glutarate. Reaction R02401 (AAur_0653, AAur_0859, AAur_1331, AAur_pTC20095), as in step 4 of module M00957.
(6) Glutarate + 2-Oxoglutarate <=> (S)-2-Hydroxyglutarate + Succinate. Reaction R12216. No gene is listed for this step.
(7) (S)-2-Hydroxyglutarate <=> 2-Oxoglutarate. Reaction R12217 (AAur_0968), as in step 6 of module M00957.

## NAD biosynthesis, tryptophan => quinolinate => NAD (module M00912, partly present)
(1) L-Tryptophan <=> L-Formylkynurenine. L-Tryptophan + Oxygen <=> L-Formylkynurenine (R00678, EC 1.13.11.11). Catalysed by tryptophan 2,3-dioxygenase: kynA (AAur_2058).
(2) L-Formylkynurenine <=> L-Kynurenine. Reaction R01959. No gene is listed for this step.
(3) L-Kynurenine <=> 3-Hydroxy-L-kynurenine. Reaction R01960. No gene is listed for this step.
(4) 3-Hydroxy-L-kynurenine <=> 3-Hydroxyanthranilate. 3-Hydroxy-L-kynurenine + H2O <=> 3-Hydroxyanthranilate + L-Alanine (R02668, EC 3.7.1.3). Catalysed by kynureninase: AAur_2057.
(5) 3-Hydroxyanthranilate <=> 2-Amino-3-carboxymuconate semialdehyde. Reaction R02665. No gene is listed for this step.
(6) 2-Amino-3-carboxymuconate semialdehyde <=> Quinolinate. Quinolinate + H2O <=> 2-Amino-3-carboxymuconate semialdehyde (R04293). Non-enzymatic.
(7) Quinolinate <=> Nicotinate D-ribonucleotide. Reaction R03348 (nadC), as in step 3 of module M00115.
(8) Nicotinate D-ribonucleotide <=> Deamino-NAD+. Reaction R03005 (nadD), as in step 4 of module M00115.
(9) Deamino-NAD+ <=> NAD+. Reaction R00189 (nadE), as in step 5 of module M00115.

## ADP-LDmanHep biosynthesis, sedoheptulose-7P => ADP-LDmanHep (module M00064, partly present)
(1) Sedoheptulose 7-phosphate <=> D-glycero-beta-D-manno-Heptose 7-phosphate (R05645, EC 5.3.1.28). Catalysed by D-sedoheptulose 7-phosphate isomerase: gmhA (AAur_0115), AAur_1098.
(2) D-glycero-beta-D-manno-Heptose 7-phosphate <=> D-glycero-beta-D-manno-Heptose 1,7-bisphosphate. ATP + D-glycero-beta-D-manno-Heptose 7-phosphate <=> ADP + D-glycero-beta-D-manno-Heptose 1,7-bisphosphate (R05646, EC 2.7.1.167). Catalysed by D-beta-D-heptose 7-phosphate kinase / D-beta-D-heptose 1-phosphate adenosyltransferase: rfaE (AAur_0116), AAur_0119.
(3) D-glycero-beta-D-manno-Heptose 1,7-bisphosphate <=> D-glycero-beta-D-manno-Heptose 1-phosphate. D-glycero-beta-D-manno-Heptose 1,7-bisphosphate + H2O <=> D-glycero-beta-D-manno-Heptose 1-phosphate + Orthophosphate (R05647, EC 3.1.3.82). Catalysed by D-glycero-D-manno-heptose 1,7-bisphosphate phosphatase: AAur_0111.
(4) D-glycero-beta-D-manno-Heptose 1-phosphate <=> ADP-D-glycero-beta-D-manno-heptose. ATP + D-glycero-beta-D-manno-Heptose 1-phosphate <=> Diphosphate + ADP-D-glycero-beta-D-manno-heptose (R05644, EC 2.7.7.70). Catalysed by D-beta-D-heptose 7-phosphate kinase / D-beta-D-heptose 1-phosphate adenosyltransferase: rfaE, AAur_0119.
(5) ADP-D-glycero-beta-D-manno-heptose <=> ADP-L-glycero-beta-D-manno-heptose. Reaction R05176. No gene is listed for this step.

## Purine degradation, xanthine => urea (module M00546, partly present)
(1) Xanthine <=> Urate. Reaction R02103 or R02107. No gene is listed for this step.
(2) Urate <=> 5-Hydroxyisourate. Urate + Oxygen + H2O <=> 5-Hydroxyisourate + Hydrogen peroxide (R02106, EC 1.7.3.3). Catalysed by urate oxidase: AAur_3402.
(3) 5-Hydroxyisourate <=> 5-Hydroxy-2-oxo-4-ureido-2,5-dihydro-1H-imidazole-5-carboxylate. 5-Hydroxyisourate + H2O <=> 5-Hydroxy-2-oxo-4-ureido-2,5-dihydro-1H-imidazole-5-carboxylate (R06601, EC 3.5.2.17). Catalysed by 5-hydroxyisourate hydrolase: AAur_3523.
(4) 5-Hydroxy-2-oxo-4-ureido-2,5-dihydro-1H-imidazole-5-carboxylate <=> (S)-Allantoin. 5-Hydroxy-2-oxo-4-ureido-2,5-dihydro-1H-imidazole-5-carboxylate <=> (S)-Allantoin + CO2 (R06604, EC 4.1.1.97). Catalysed by 2-oxo-4-hydroxy-4-carboxy-5-ureidoimidazoline decarboxylase: AAur_3522.
(5) (S)-Allantoin <=> Allantoate. (S)-Allantoin + H2O <=> Allantoate (R02425, EC 3.5.2.5). Catalysed by allantoinase: allB (AAur_3510).
(6) Allantoate <=> Urea. Reaction R02422. No gene is listed for this step.
